Path2Models BMID000000142609: Peptidoglycan biosynthesis
Organism: Staphylococcus aureus subsp. aureus 71193
17 reactions and 14 genes.
The model assigns no subsystems; reactions are grouped by the KEGG pathway of their KEGG reaction, so a group may be only a fragment of its pathway. Arrows are two-way because the pipeline did not curate directions.

1. UDP-N-acetylmuramoyl-L-alanyl-D-glutamyl-meso-2,6-diaminoheptanedioate:D-alanyl-D-alanine ligase(ADP-forming) (MNXR5251_i), EC 6.3.2.10, 6.3.2.15
   H(+) + UDP-N-acetylmuramoyl-L-alanyl-D-glutamyl-6-carboxy-L-lysyl-D-alanyl-D-alanine + ADP + phosphate <=> UDP-N-acetylmuramoyl-L-alanyl-D-gamma-glutamyl-meso-2,6-diaminoheptanedioate(4-) + ATP + D-alanyl-D-alanine  (intracellular)
   Genes: ST398NM01_2123

2. D-alanine:D-alanine ligase (ADP-forming) (MNXR614_i), EC 6.3.2.4
   H(+) + D-alanyl-D-alanine + ADP + phosphate <=> 2 D-alanine zwitterion + ATP  (intracellular)
   Genes: ST398NM01_2124

3. UDP-N-acetylmuramoyl-L-alanyl-D-glutamyl-L-lysine:alanyl-D-alanine ligase (ADP-forming) (MNXR56012_i), EC 6.3.2.10
   H(+) + ADP + UDP-N-acetyl-alpha-D-muramoyl-L-alanyl-gamma-D-glutamyl-L-lysyl-D-alanyl-D-alanine + phosphate <=> ATP + D-alanyl-D-alanine + UDP-N-acetylmuramoyl-L-alanyl-D-gamma-glutamyl-L-lysine(3-)  (intracellular)
   Genes: ST398NM01_2123

4. UDP-N-acetylmuramoyl-L-alanyl-D-glutamate:L-lysine gamma-ligase (ADP-forming) (MNXR55972_i), EC 6.3.2.7
   H(+) + ADP + UDP-N-acetylmuramoyl-L-alanyl-D-gamma-glutamyl-L-lysine(3-) + phosphate <=> ATP + L-lysinium(1+) + UDP-N-acetylmuramoyl-L-alanyl-D-glutamate(4-)  (intracellular)
   Genes: ST398NM01_1014

5. UDP-N-acetylmuramoyl-L-alanine:D-glutamate ligase(ADP-forming) (MNXR5205_i), EC 6.3.2.9
   H(+) + ADP + phosphate + UDP-N-acetylmuramoyl-L-alanyl-D-glutamate(4-) <=> UDP-N-acetylmuramoyl-L-alaninate(3-) + ATP + D-glutamate  (intracellular)
   Genes: ST398NM01_1180

6. UDP-N-acetylmuramate:L-alanine ligase (ADP-forming) (MNXR55986_i), EC 6.3.2.8
   H(+) + UDP-N-acetylmuramoyl-L-alaninate(3-) + ADP + phosphate <=> ATP + L-alanine zwitterion + UDP-N-acetyl-alpha-D-muramate  (intracellular)
   Genes: ST398NM01_1793

7. UDP-N-acetylmuramate:NADP+ oxidoreductase (MNXR56251_i), EC 1.1.1.158
   H(+) + NADH(2-) + UDP-N-acetyl-3-O-(1-carboxylatovinyl)-alpha-D-glucosamine <=> UDP-N-acetyl-alpha-D-muramate + NAD(+)  (intracellular)
   Genes: ST398NM01_0814

8. UDP-N-acetylmuramate:NADP+ oxidoreductase (MNXR55988_i), EC 1.1.1.158
   H(+) + UDP-N-acetyl-3-O-(1-carboxylatovinyl)-alpha-D-glucosamine + NADPH <=> NADP(+) + UDP-N-acetyl-alpha-D-muramate  (intracellular)
   Genes: ST398NM01_0814

9. undecaprenyl-diphosphate phosphohydrolase (MNXR56541_i), EC 3.6.1.27
   H2O + Undecaprenyl diphosphate <=> H(+) + ditrans,octacis-undecaprenyl phosphate + phosphate  (intracellular)
   Genes: ST398NM01_0761

10. UDPMurAc(oyl-L-Ala-D-gamma-Glu-L-Lys-D-Ala-D-Ala):undecaprenyl-phosphate phospho-N-acetylmuramoyl-pentapeptide-transferase (MNXR59903_i), EC 2.7.8.13
   undecaprenyldiphosphonato-N-acetylmuramoyl-L-alanyl-D-gamma-glutamyl-L-lysyl-D-alanyl-D-alanine + UMP(2-) <=> UDP-N-acetyl-alpha-D-muramoyl-L-alanyl-gamma-D-glutamyl-L-lysyl-D-alanyl-D-alanine + ditrans,octacis-undecaprenyl phosphate  (intracellular)
   Genes: ST398NM01_1179

11. UDP-N-acetylmuramoyl-L-alanyl-gamma-D-glutamyl-meso-2,6-diaminopimeloyl-D-alanyl-D-alanine:undecaprenyl-phosphate phospho-N-acetylmuramoyl-pentapeptide-transferase (MNXR36199_i), EC 2.7.8.13
   UDP-N-acetylmuramoyl-L-alanyl-D-glutamyl-6-carboxy-L-lysyl-D-alanyl-D-alanine + ditrans,octacis-undecaprenyl phosphate <=> N-acetylmuramoyl-L-alanyl-D-glutamyl-meso-2,6-diaminopimelyl-D-alanyl-D-alanine-diphosphoundecaprenol + UMP(2-)  (intracellular)
   Genes: ST398NM01_1179

12. UDP-N-acetyl-D-glucosamine:undecaprenyl-diphospho-N-acetylmuramoyl-L-alanyl-gamma-D-glutamyl-meso-2,6-diaminopimeloyl-D-alanyl-D-alanine 4-beta-N-acetylglucosaminlytransferase (MNXR55985_i), EC 2.4.1.227
   H(+) + N-acetylmuramoyl-L-alanyl-D-glutamyl-meso-2,6-diaminopimelyl-D-alanyl-D-alanine-diphosphoundecaprenyl-N-acetylglucosamine + UDP <=> N-acetylmuramoyl-L-alanyl-D-glutamyl-meso-2,6-diaminopimelyl-D-alanyl-D-alanine-diphosphoundecaprenol + UDP-N-acetyl-alpha-D-glucosamine(2-)  (intracellular)
   Genes: ST398NM01_1419

13. Phosphoenolpyruvate:UDP-N-acetyl-D-glucosamine 1-carboxyvinyl-transferase (MNXR55980_i), EC 2.5.1.7
   UDP-N-acetyl-alpha-D-glucosamine(2-) + phosphoenolpyruvate <=> UDP-N-acetyl-3-O-(1-carboxylatovinyl)-alpha-D-glucosamine + phosphate  (intracellular)
   Genes: ST398NM01_2142 or ST398NM01_2166

14. UDP-N-acetyl-D-glucosamine:N-acetyl-alpha-D-muramyl(oyl-L-Ala-gamma-D-Glu-L-Lys-D-Ala-D-Ala)-diphosphoundecaprenol 4-beta-N-acetylglucosaminlytransferase (MNXR55984_i), EC 2.4.1.227
   H(+) + undecaprenyldiphosphonato-N-acetyl-(N-acetylglucosaminyl)muramoyl-L-alanyl-gamma-D-glutamyl-L-lysyl-D-alanyl-D-alanine + UDP <=> undecaprenyldiphosphonato-N-acetylmuramoyl-L-alanyl-D-gamma-glutamyl-L-lysyl-D-alanyl-D-alanine + UDP-N-acetyl-alpha-D-glucosamine(2-)  (intracellular)
   Genes: ST398NM01_1419

15. glycyl-tRNA:undecaprenyl-diphospho-N-acetylmuramoyl-(N-acetylglucosamine)-L-alanyl-D-isoglutaminyl-L-lysyl-D-alanyl-D-alanine N6-glycyltransferase (MNXR48868_i), EC 2.3.2.16
   undecaprenyldiphospho-N-acetyl-(N-acetylglucosaminyl)muramoyl-L-alanyl-D-isoglutaminyl-L-lysyl-D-alanyl-D-alanine + glycyl-tRNA(Gly) <=> undecaprenyldiphospho-N-acetyl-(N-acetylglucosaminyl)muramoyl-L-alanyl-D-isoglutaminyl-(glycyl)-L-lysyl-D-alanyl-D-alanine + tRNA(Gly)  (intracellular)
   Genes: ST398NM01_2314

16. glycyl-tRNA:undecaprenyl-diphospho-N-acetylmuramoyl-(N-acetylglucosamine)-L-alanyl-D-isoglutaminyl-L-lysyl-(glycyl)-D-alanyl-D-alanine glycyltransferase (MNXR48869_i), EC 2.3.2.17
   undecaprenyldiphospho-N-acetyl-(N-acetylglucosaminyl)muramoyl-L-alanyl-D-isoglutaminyl-(glycyl)-L-lysyl-D-alanyl-D-alanine + 2 glycyl-tRNA(Gly) <=> undecaprenyldiphospho-N-acetyl-(N-acetylglucosaminyl)muramoyl-L-alanyl-D-isoglutaminyl-(glycyl)3-L-lysyl-D-alanyl-D-alanine + 2 tRNA(Gly)  (intracellular)
   Genes: ST398NM01_1375

17. glycyl-tRNA:undecaprenyl-diphospho-N-acetylmuramoyl-(N-acetylglucosamine)-L-alanyl-D-isoglutaminyl-L-lysyl-(glycyl)3-D-alanyl-D-alanine glycyltransferase (MNXR48870_i), EC 2.3.2.18
   undecaprenyldiphospho-N-acetyl-(N-acetylglucosaminyl)muramoyl-L-alanyl-D-isoglutaminyl-(glycyl)3-L-lysyl-D-alanyl-D-alanine + 2 glycyl-tRNA(Gly) <=> undecaprenyldiphospho-N-acetyl-(N-acetylglucosaminyl)muramoyl-L-alanyl-D-isoglutaminyl-(glycyl)5-L-lysyl-D-alanyl-D-alanine + 2 tRNA(Gly)  (intracellular)
   Genes: ST398NM01_1376